# Biosynthesis of unsaturated fatty acids - Brachybacterium sp. P6-10-X1
KEGG pathway brx01040
Organism: Brachybacterium sp. P6-10-X1 (Prokaryotes > Bacteria > Actinomycetota > Brachybacterium)
The steps and any description are KEGG's general ones. This genome's genes are matched to them by orthology.
Only part of this genome's gene assignments is listed here.
Class: Metabolism > Lipid metabolism

[Reactions]
- (6Z,9Z,12Z,15Z,18Z,21Z)-Tetracosahexaenoyl-CoA => (2E,6Z,9Z,12Z,15Z,18Z,21Z)-Tetracosaheptaenoyl-CoA. (6Z,9Z,12Z,15Z,18Z,21Z)-Tetracosahexaenoyl-CoA + Oxygen <=> (2E,6Z,9Z,12Z,15Z,18Z,21Z)-Tetracosaheptaenoyl-CoA + Hydrogen peroxide (R07934, EC 1.3.3.6). Catalysed by acyl-CoA oxidase: BH708_08270.
- (6Z,9Z,12Z,15Z,18Z)-Tetracosapentaenoyl-CoA => (2E,6Z,9Z,12Z,15Z,18Z)-Tetracosahexaenoyl-CoA. (6Z,9Z,12Z,15Z,18Z)-Tetracosapentaenoyl-CoA + Oxygen <=> (2E,6Z,9Z,12Z,15Z,18Z)-Tetracosahexaenoyl-CoA + Hydrogen peroxide (R07950, EC 1.3.3.6). Catalysed by acyl-CoA oxidase: BH708_08270.
